Pathway: Metabolic pathways - Dyadobacter endophyticus (part 2 of 3)
KEGG pathway dend01100
Organism: Dyadobacter endophyticus (Prokaryotes > Bacteria > Bacteroidota > Dyadobacter)
Projected from a reference pathway through KEGG orthologs, so not all of it need apply to this organism.
Only part of this genome's gene assignments is listed here.

## Isoleucine biosynthesis, pyruvate => 2-oxobutanoate (module M00535, complete in this genome)
2) (R)-2-Methylmalate <=> 2-Methylmaleate. (R)-2-Methylmalate <=> 2-Methylmaleate + H2O (R03896, EC 4.2.1.35). Catalysed by 3-isopropylmalate/(R)-2-methylmalate dehydratase large subunit: leuC (ACN9ML_21375); 3-isopropylmalate/(R)-2-methylmalate dehydratase small subunit: leuD (ACN9ML_21370).
3) 2-Methylmaleate <=> D-erythro-3-Methylmalate. 2-Methylmaleate + H2O <=> D-erythro-3-Methylmalate (R03898, EC 4.2.1.35). Catalysed by 3-isopropylmalate/(R)-2-methylmalate dehydratase large subunit: leuC; 3-isopropylmalate/(R)-2-methylmalate dehydratase small subunit: leuD.
4) D-erythro-3-Methylmalate <=> 2-Oxobutanoate. 2-Oxobutanoate + CO2 + NADH + H+ <=> D-erythro-3-Methylmalate + NAD+ (R00994, EC 1.1.1.85). Catalysed by 3-isopropylmalate dehydrogenase: leuB (ACN9ML_21360).

## Leucine biosynthesis, 2-oxoisovalerate => 2-oxoisocaproate (module M00432, complete in this genome)
1) 3-Methyl-2-oxobutanoic acid + Acetyl-CoA <=> alpha-Isopropylmalate. Reaction R01213.
2) alpha-Isopropylmalate => (2R,3S)-3-Isopropylmalate. alpha-Isopropylmalate <=> 2-Isopropylmaleate + H2O (R03968, EC 4.2.1.33). Catalysed by 3-isopropylmalate/(R)-2-methylmalate dehydratase large subunit: leuC; 3-isopropylmalate/(R)-2-methylmalate dehydratase small subunit: leuD. Then: (2R,3S)-3-Isopropylmalate <=> 2-Isopropylmaleate + H2O (R04001, EC 4.2.1.33). Catalysed by 3-isopropylmalate/(R)-2-methylmalate dehydratase large subunit: leuC; 3-isopropylmalate/(R)-2-methylmalate dehydratase small subunit: leuD.
3) (2R,3S)-3-Isopropylmalate <=> 4-Methyl-2-oxopentanoate. (2R,3S)-3-Isopropylmalate + NAD+ <=> (2S)-2-Isopropyl-3-oxosuccinate + NADH + H+ (R04426, EC 1.1.1.85). Catalysed by 3-isopropylmalate dehydrogenase: leuB. Then: 4-Methyl-2-oxopentanoate + CO2 <=> (2S)-2-Isopropyl-3-oxosuccinate (R01652). Non-enzymatic.

## CMP-KDO biosynthesis, ribulose-5P => CMP-KDO (module M00063, complete in this genome)
1) D-Ribulose 5-phosphate <=> D-Arabinose 5-phosphate. Reaction R01530.
2) D-Arabinose 5-phosphate <=> 3-Deoxy-D-manno-octulosonate 8-phosphate. 3-Deoxy-D-manno-octulosonate 8-phosphate + Orthophosphate <=> Phosphoenolpyruvate + D-Arabinose 5-phosphate + H2O (R03254, EC 2.5.1.55). Catalysed by 2-dehydro-3-deoxyphosphooctonate aldolase (KDO 8-P synthase): kdsA (ACN9ML_22555).
3) 3-Deoxy-D-manno-octulosonate 8-phosphate <=> 3-Deoxy-D-manno-octulosonate. Reaction R03350.
4) 3-Deoxy-D-manno-octulosonate <=> CMP-3-deoxy-D-manno-octulosonate. CTP + 3-Deoxy-D-manno-octulosonate <=> Diphosphate + CMP-3-deoxy-D-manno-octulosonate (R03351, EC 2.7.7.38). Catalysed by 3-deoxy-manno-octulosonate cytidylyltransferase (CMP-KDO synthetase): kdsB (ACN9ML_28400).

## Thiamine salvage pathway, HMP/HET => TMP (module M00899, complete in this genome)
1) 5-(2-Hydroxyethyl)-4-methylthiazole <=> 4-Methyl-5-(2-phosphooxyethyl)thiazole. ATP + 5-(2-Hydroxyethyl)-4-methylthiazole <=> ADP + 4-Methyl-5-(2-phosphooxyethyl)thiazole (R04448, EC 2.7.1.50). Catalysed by hydroxyethylthiazole kinase: thiM (ACN9ML_27310).
2) New starting compound: 4-Amino-5-hydroxymethyl-2-methylpyrimidine <=> 4-Amino-2-methyl-5-(phosphooxymethyl)pyrimidine. Reaction R03471.
3) 4-Amino-2-methyl-5-(phosphooxymethyl)pyrimidine <=> 4-Amino-5-hydroxymethyl-2-methylpyrimidine diphosphate. Reaction R04509.
4) 4-Amino-5-hydroxymethyl-2-methylpyrimidine diphosphate + 4-Methyl-5-(2-phosphooxyethyl)thiazole <=> Thiamin monophosphate. 4-Amino-5-hydroxymethyl-2-methylpyrimidine diphosphate + 4-Methyl-5-(2-phosphooxyethyl)thiazole <=> Diphosphate + Thiamin monophosphate (R03223, EC 2.5.1.3). Catalysed by thiamine-phosphate pyrophosphorylase: thiE (ACN9ML_27315).

## GDP-L-Fuc biosynthesis, GDP-Man => GDP-L-Fuc (module M01016, complete in this genome)
1) GDP-mannose <=> GDP-4-dehydro-6-deoxy-D-mannose. GDP-mannose <=> GDP-4-dehydro-6-deoxy-D-mannose + H2O (R00888, EC 4.2.1.47). Catalysed by GDPmannose 4,6-dehydratase: gmd (ACN9ML_22760).
2) GDP-4-dehydro-6-deoxy-D-mannose <=> GDP-L-fucose. GDP-L-fucose + NADP+ <=> GDP-4-dehydro-6-deoxy-D-mannose + NADPH + H+ (R05692, EC 1.1.1.271). Catalysed by GDP-L-fucose synthase: fcl (ACN9ML_21900).

## Methionine biosynthesis, aspartate => homoserine => methionine (module M00017, partly present)
1) L-Aspartate <=> 4-Phospho-L-aspartate. Reaction R00480 (thrA), as in step 1 of module M00527.
2) 4-Phospho-L-aspartate <=> L-Aspartate 4-semialdehyde. Reaction R02291.
3) L-Aspartate 4-semialdehyde <=> L-Homoserine. L-Homoserine + NAD+ <=> L-Aspartate 4-semialdehyde + NADH + H+ (R01773, EC 1.1.1.3). Catalysed by bifunctional aspartokinase / homoserine dehydrogenase 1: thrA. Alternatively: L-Homoserine + NADP+ <=> L-Aspartate 4-semialdehyde + NADPH + H+ (R01775, EC 1.1.1.3). Catalysed by bifunctional aspartokinase / homoserine dehydrogenase 1: thrA.
4) L-Homoserine <=> O-Succinyl-L-homoserine. Reaction R01777.
5) O-Succinyl-L-homoserine <=> L-Cystathionine. Reaction R03260.
6) From the product of step 3: L-Homoserine <=> O-Phospho-L-homoserine. Reaction R01771.
7) O-Phospho-L-homoserine <=> L-Cystathionine. Reaction R13363.
8) L-Cystathionine <=> L-Homocysteine. Reaction R01286.
9) L-Homocysteine <=> L-Methionine. 5-Methyltetrahydrofolate + L-Homocysteine <=> Tetrahydrofolate + L-Methionine (R00946, EC 2.1.1.13). Catalysed by 5-methyltetrahydrofolate--homocysteine methyltransferase: metH (ACN9ML_16365). Alternatively: 5-Methyltetrahydropteroyltri-L-glutamate + L-Homocysteine <=> Tetrahydropteroyltri-L-glutamate + L-Methionine (R04405, EC 2.1.1.14). Catalysed by 5-methyltetrahydropteroyltriglutamate--homocysteine methyltransferase: metE (ACN9ML_16425).

## L-threo-Tetrahydrobiopterin biosynthesis, GTP => L-threo-BH4 (module M00843, partly present)
1) GTP <=> Formamidopyrimidine nucleoside triphosphate. GTP + H2O <=> Formamidopyrimidine nucleoside triphosphate (R00428, EC 3.5.4.16). Catalysed by GTP cyclohydrolase IA: folE (ACN9ML_03870).
2) Formamidopyrimidine nucleoside triphosphate <=> 2,5-Diaminopyrimidine nucleoside triphosphate. Formamidopyrimidine nucleoside triphosphate + H2O <=> 2,5-Diaminopyrimidine nucleoside triphosphate + Formate (R05046, EC 3.5.4.16). Catalysed by GTP cyclohydrolase IA: folE.
3) 2,5-Diaminopyrimidine nucleoside triphosphate <=> 2,5-Diamino-6-(5'-triphosphoryl-3',4'-trihydroxy-2'-oxopentyl)-amino-4-oxopyrimidine (R05048, EC 3.5.4.16). Catalysed by GTP cyclohydrolase IA: folE.
4) 2,5-Diamino-6-(5'-triphosphoryl-3',4'-trihydroxy-2'-oxopentyl)-amino-4-oxopyrimidine <=> 7,8-Dihydroneopterin 3'-triphosphate. 7,8-Dihydroneopterin 3'-triphosphate + H2O <=> 2,5-Diamino-6-(5'-triphosphoryl-3',4'-trihydroxy-2'-oxopentyl)-amino-4-oxopyrimidine (R04639, EC 3.5.4.16). Catalysed by GTP cyclohydrolase IA: folE.
5) 7,8-Dihydroneopterin 3'-triphosphate <=> 6-Pyruvoyltetrahydropterin. Reaction R04286.
6) 6-Pyruvoyltetrahydropterin <=> L-threo-Tetrahydrobiopterin. L-threo-Tetrahydrobiopterin + 2 NADP+ <=> 6-Pyruvoyltetrahydropterin + 2 NADPH + 2 H+ (R09990, EC 1.1.1.325). Catalysed by sepiapterin reductase: ACN9ML_22795.

## NAD biosynthesis, aspartate => quinolinate => NAD (module M00115, partly present)
1) L-Aspartate <=> Iminoaspartate. Reaction R00481 or R07410 or R07407.
2) Iminoaspartate <=> Quinolinate. Quinolinate + 2 H2O + Orthophosphate <=> Iminoaspartate + Glycerone phosphate (R04292, EC 2.5.1.72). Catalysed by quinolinate synthase: nadA (ACN9ML_26820).
3) Quinolinate <=> Nicotinate D-ribonucleotide. Nicotinate D-ribonucleotide + Diphosphate + CO2 <=> Quinolinate + 5-Phospho-alpha-D-ribose 1-diphosphate (R03348, EC 2.4.2.19). Catalysed by nicotinate-nucleotide pyrophosphorylase (carboxylating): nadC (ACN9ML_22405).
4) Nicotinate D-ribonucleotide <=> Deamino-NAD+. ATP + Nicotinate D-ribonucleotide <=> Diphosphate + Deamino-NAD+ (R03005, EC 2.7.7.18). Catalysed by nicotinate-nucleotide adenylyltransferase: nadD (ACN9ML_22145).
5) Deamino-NAD+ <=> NAD+. ATP + Deamino-NAD+ + L-Glutamine + H2O <=> AMP + Diphosphate + NAD+ + L-Glutamate (R00257, EC 6.3.5.1). Catalysed by NAD+ synthase (glutamine-hydrolysing): nadE (ACN9ML_16520).

## Trehalose biosynthesis, D-glucose-1P => trehalose (module M00565, partly present)
1) D-Glucose 1-phosphate <=> ADP-glucose. Reaction R00948.
2) ADP-glucose <=> Amylose. ADP-glucose + Amylose <=> ADP + Amylose (R02421, EC 2.4.1.21). Catalysed by starch synthase: ACN9ML_25935.
3) Amylose <=> Starch. Reaction R02110.
4) Starch <=> Maltodextrin. Starch + n H2O <=> (n+1) Maltodextrin (R11261, EC 3.2.1.68). Catalysed by isoamylase: glgX (ACN9ML_01640), glgX (ACN9ML_03530).
5) Maltodextrin <=> 1-alpha-D-[(1->4)-alpha-D-Glucosyl](n-1)-alpha-D-glucopyranoside (R01824, EC 5.4.99.15). Catalysed by (1->4)-alpha-D-glucan 1-alpha-D-glucosylmutase: treY (ACN9ML_02260).
6) 1-alpha-D-[(1->4)-alpha-D-Glucosyl](n-1)-alpha-D-glucopyranoside <=> alpha,alpha-Trehalose. 1-alpha-D-[(1->4)-alpha-D-Glucosyl](n-1)-alpha-D-glucopyranoside + H2O <=> alpha,alpha-Trehalose + Maltodextrin (R11256, EC 3.2.1.141). Catalysed by maltooligosyltrehalose trehalohydrolase: treZ (ACN9ML_03535).

## CDP-Abe biosynthesis, Glc-1P => CDP-Abe (module M01030, partly present)
1) D-Glucose 1-phosphate <=> CDP-glucose. CTP + D-Glucose 1-phosphate <=> Diphosphate + CDP-glucose (R00956, EC 2.7.7.33). Catalysed by glucose-1-phosphate cytidylyltransferase: rfbF (ACN9ML_26200).
2) CDP-glucose <=> CDP-4-dehydro-6-deoxy-D-glucose. CDP-glucose <=> CDP-4-dehydro-6-deoxy-D-glucose + H2O (R02426, EC 4.2.1.45). Catalysed by CDP-glucose 4,6-dehydratase: rfbG (ACN9ML_26195).
3) CDP-4-dehydro-6-deoxy-D-glucose <=> CDP-4-dehydro-3,6-dideoxy-D-glucose. CDP-4-dehydro-3,6-dideoxy-D-glucose + NAD+ + H2O <=> CDP-4-dehydro-6-deoxy-D-glucose + NADH + H+ (R03391, EC 1.17.1.1). Catalysed by CDP-4-dehydro-6-deoxyglucose reductase, E1: rfbH (ACN9ML_26185). Alternatively: CDP-4-dehydro-3,6-dideoxy-D-glucose + NADP+ + H2O <=> CDP-4-dehydro-6-deoxy-D-glucose + NADPH + H+ (R03392, EC 1.17.1.1). Catalysed by CDP-4-dehydro-6-deoxyglucose reductase, E1: rfbH.
4) CDP-4-dehydro-3,6-dideoxy-D-glucose <=> CDP-abequose. Reaction R08711.

## Guanine ribonucleotide biosynthesis, IMP => GDP,GTP (module M00050, partly present)
1) IMP <=> Xanthosine 5'-phosphate. Reaction R01130.
2) Xanthosine 5'-phosphate <=> GMP. ATP + Xanthosine 5'-phosphate + Ammonia <=> AMP + Diphosphate + GMP (R01230, EC 6.3.5.2). Catalysed by GMP synthase (glutamine-hydrolysing): guaA (ACN9ML_15800). Alternatively: ATP + Xanthosine 5'-phosphate + L-Glutamine + H2O <=> AMP + Diphosphate + GMP + L-Glutamate (R01231, EC 6.3.5.2). Catalysed by GMP synthase (glutamine-hydrolysing): guaA.
3) GMP <=> GDP. ATP + GMP <=> ADP + GDP (R00332, EC 2.7.4.8). Catalysed by guanylate kinase: gmk (ACN9ML_22150).
4) GDP <=> GTP. Reaction R00330.

## Pyrimidine ribonucleotide biosynthesis, UMP => UDP/UTP,CDP/CTP (module M00052, partly present)
1) UMP <=> UDP. ATP + UMP <=> ADP + UDP (R00158, EC 2.7.4.22). Catalysed by uridylate kinase: pyrH (ACN9ML_17315).
2) UDP <=> UTP. Reaction R00156.
3) UTP <=> CTP. ATP + UTP + Ammonia <=> ADP + Orthophosphate + CTP (R00571, EC 6.3.4.2). Catalysed by CTP synthase: ACN9ML_06940. Alternatively: ATP + UTP + L-Glutamine + H2O <=> ADP + Orthophosphate + CTP + L-Glutamate (R00573, EC 6.3.4.2). Catalysed by CTP synthase: ACN9ML_06940.
4) CTP <=> CDP. Reaction R00570.

## Pantothenate biosynthesis, valine/L-aspartate => pantothenate (module M00119, partly present)
1) L-Valine <=> 3-Methyl-2-oxobutanoic acid. Reaction R01214.
2) 3-Methyl-2-oxobutanoic acid <=> 2-Dehydropantoate. 5,10-Methylenetetrahydrofolate + 3-Methyl-2-oxobutanoic acid + H2O <=> Tetrahydrofolate + 2-Dehydropantoate (R01226, EC 2.1.2.11). Catalysed by 3-methyl-2-oxobutanoate hydroxymethyltransferase: panB (ACN9ML_21850).
3) 2-Dehydropantoate <=> (R)-Pantoate. Reaction R02472.
4) New starting compound: L-Aspartate <=> beta-Alanine. L-Aspartate <=> beta-Alanine + CO2 (R00489, EC 4.1.1.11). Catalysed by aspartate 1-decarboxylase: panD (ACN9ML_25920).
5) (R)-Pantoate + beta-Alanine <=> Pantothenate. ATP + (R)-Pantoate + beta-Alanine <=> AMP + Diphosphate + Pantothenate (R02473, EC 6.3.2.1). Catalysed by pantoate--beta-alanine ligase: panC (ACN9ML_25930).

## Proline metabolism (module M00972, partly present)
1) L-Ornithine <=> L-Glutamate 5-semialdehyde. L-Ornithine + 2-Oxoglutarate <=> L-Glutamate 5-semialdehyde + L-Glutamate (R00667, EC 2.6.1.13). Catalysed by ornithine--oxo-acid transaminase: rocD (ACN9ML_20090).
2) L-Glutamate 5-semialdehyde <=> (S)-1-Pyrroline-5-carboxylate. L-Glutamate 5-semialdehyde <=> (S)-1-Pyrroline-5-carboxylate + H2O (R03314). Non-enzymatic.
3) (S)-1-Pyrroline-5-carboxylate <=> L-Proline. L-Proline + NAD+ <=> (S)-1-Pyrroline-5-carboxylate + NADH + H+ (R01248, EC 1.5.1.2). Catalysed by pyrroline-5-carboxylate reductase: proC (ACN9ML_20570). Alternatively: L-Proline + NADP+ <=> (S)-1-Pyrroline-5-carboxylate + NADPH + H+ (R01251, EC 1.5.1.2). Catalysed by pyrroline-5-carboxylate reductase: proC.
4) L-Proline <=> (S)-1-Pyrroline-5-carboxylate. Reaction R01253.

## Thiamine biosynthesis, archaea, AIR (+ NAD+) => TMP/TPP (module M00896, partly present)
1) Glycine + NAD+ <=> ADP-5-ethyl-4-methylthiazole-2-carboxylate. Reaction R12026.
2) ADP-5-ethyl-4-methylthiazole-2-carboxylate <=> 2-(2-Carboxy-4-methylthiazol-5-yl)ethyl phosphate. Reaction R10711.
3) New starting compound: Aminoimidazole ribotide <=> 4-Amino-2-methyl-5-(phosphooxymethyl)pyrimidine. Aminoimidazole ribotide + S-Adenosyl-L-methionine <=> 4-Amino-2-methyl-5-(phosphooxymethyl)pyrimidine + 5'-Deoxyadenosine + L-Methionine + Formate + CO (R03472, EC 4.1.99.17). Catalysed by phosphomethylpyrimidine synthase: thiC (ACN9ML_14590).
4) 4-Amino-2-methyl-5-(phosphooxymethyl)pyrimidine <=> 4-Amino-5-hydroxymethyl-2-methylpyrimidine diphosphate. Reaction R04509.
5) 4-Amino-5-hydroxymethyl-2-methylpyrimidine diphosphate + 2-(2-Carboxy-4-methylthiazol-5-yl)ethyl phosphate <=> Thiamin monophosphate. 4-Amino-5-hydroxymethyl-2-methylpyrimidine diphosphate + 2-(2-Carboxy-4-methylthiazol-5-yl)ethyl phosphate <=> Thiamin monophosphate + Diphosphate + CO2 (R10712, EC 2.5.1.3). Catalysed by thiamine-phosphate pyrophosphorylase: thiE.
6) Thiamin monophosphate <=> Thiamin diphosphate. ATP + Thiamin monophosphate <=> ADP + Thiamin diphosphate (R00617, EC 2.7.4.16). Catalysed by thiamine-monophosphate kinase: thiL (ACN9ML_20800).

## Methionine degradation (module M00035, partly present)
1) L-Methionine <=> S-Adenosyl-L-methionine. Orthophosphate + Diphosphate + S-Adenosyl-L-methionine <=> ATP + L-Methionine + H2O (R00177, EC 2.5.1.6). Catalysed by S-adenosylmethionine synthetase: metK (ACN9ML_18930).
2) S-Adenosyl-L-methionine <=> S-Adenosyl-L-homocysteine. Reaction R04858.
3) S-Adenosyl-L-homocysteine <=> L-Homocysteine. S-Adenosyl-L-homocysteine + H2O <=> Adenosine + L-Homocysteine (R00192, EC 3.13.2.1). Catalysed by adenosylhomocysteinase: ahcY (ACN9ML_25735).
4) L-Serine + L-Homocysteine <=> L-Cystathionine. Reaction R01290.

## Zeaxanthin biosynthesis, lycopene => beta-carotene => zeaxanthin (module M01045, partly present)
1) Lycopene <=> gamma-Carotene. Reaction R05341.
2) gamma-Carotene <=> beta-Carotene. Reaction R03824.
3) beta-Carotene => beta-Cryptoxanthin. beta-Carotene + 2 Reduced ferredoxin + H+ + Oxygen <=> beta-Cryptoxanthin + 2 Oxidized ferredoxin + H2O (R07558, EC 1.14.15.24). Catalysed by beta-carotene 3-hydroxylase: ACN9ML_12365.
4) beta-Cryptoxanthin => Zeaxanthin. beta-Cryptoxanthin + 2 Reduced ferredoxin + H+ + Oxygen <=> Zeaxanthin + 2 Oxidized ferredoxin + H2O (R07559, EC 1.14.15.24). Catalysed by beta-carotene 3-hydroxylase: ACN9ML_12365.

## Further reactions
  Acetyl-CoA <=> Malonyl-CoA. ATP + Acetyl-CoA + HCO3- <=> ADP + Orthophosphate + Malonyl-CoA (R00742, EC 6.4.1.2). Catalysed by acetyl-CoA carboxylase, biotin carboxylase subunit: accC (ACN9ML_19185), accC (ACN9ML_23720); acetyl-CoA carboxylase carboxyl transferase subunit beta: accD (ACN9ML_20430); acetyl-CoA carboxylase biotin carboxyl carrier protein: accB (ACN9ML_23725).
  (R)-Methylmalonyl-CoA <=> Succinyl-CoA (R00833, EC 5.4.99.2). Catalysed by methylmalonyl-CoA mutase: scpA (ACN9ML_31850).
  2-Oxoglutarate <=> L-Glutamate. L-Glutamate + NADP+ + H2O <=> 2-Oxoglutarate + Ammonia + NADPH + H+ (R00248, EC 1.4.1.13). Catalysed by glutamate synthase (NADPH) large chain: gltB (ACN9ML_30655).
  7,8-Dihydroneopterin <=> 6-(Hydroxymethyl)-7,8-dihydropterin. 7,8-Dihydroneopterin <=> Glycolaldehyde + 6-(Hydroxymethyl)-7,8-dihydropterin (R03504, EC 4.1.2.25). Catalysed by 7,8-dihydroneopterin aldolase/epimerase/oxygenase: folB (ACN9ML_16785).
  6-(Hydroxymethyl)-7,8-dihydropterin <=> 6-Hydroxymethyl-7,8-dihydropterin diphosphate. ATP + 6-(Hydroxymethyl)-7,8-dihydropterin <=> AMP + 6-Hydroxymethyl-7,8-dihydropterin diphosphate (R03503, EC 2.7.6.3). Catalysed by 2-amino-4-hydroxy-6-hydroxymethyldihydropteridine diphosphokinase: folK (ACN9ML_20835).
  6-(Hydroxymethyl)-7,8-dihydropterin <=> Dihydropteroate. 6-(Hydroxymethyl)-7,8-dihydropterin + 4-Aminobenzoate <=> Dihydropteroate + H2O (R03066, EC 2.5.1.15). Catalysed by dihydropteroate synthase: folP (ACN9ML_02580).
  6-Hydroxymethyl-7,8-dihydropterin diphosphate <=> Dihydropteroate. 6-Hydroxymethyl-7,8-dihydropterin diphosphate + 4-Aminobenzoate <=> Diphosphate + Dihydropteroate (R03067, EC 2.5.1.15). Catalysed by dihydropteroate synthase: folP.
  Uroporphyrinogen III <=> Precorrin 2. 2 S-Adenosyl-L-methionine + Uroporphyrinogen III <=> 2 S-Adenosyl-L-homocysteine + Precorrin 2 (R03194, EC 2.1.1.107). Catalysed by uroporphyrin-III C-methyltransferase: cobA (ACN9ML_12550), cobA (ACN9ML_15430).
  (S)-2-Hydroxyglutarate <=> 2-Oxoglutarate. (S)-2-Hydroxyglutarate + Quinone <=> 2-Oxoglutarate + Hydroquinone (R12217, EC 1.1.5.13). Catalysed by (S)-2-hydroxyglutarate dehydrogenase: lhgO (ACN9ML_20990).
  Isochorismate <=> 2-Succinyl-5-enolpyruvyl-6-hydroxy-3-cyclohexene-1-carboxylate. Isochorismate + 2-Oxoglutarate <=> 2-Succinyl-5-enolpyruvyl-6-hydroxy-3-cyclohexene-1-carboxylate + CO2 (R08165, EC 2.2.1.9). Catalysed by 2-succinyl-5-enolpyruvyl-6-hydroxy-3-cyclohexene-1-carboxylate synthase: menD (ACN9ML_06420).
  2-Succinylbenzoyl-CoA <=> 1,4-Dihydroxy-2-naphthoyl-CoA. 2-Succinylbenzoyl-CoA <=> 1,4-Dihydroxy-2-naphthoyl-CoA + H2O (R07263, EC 4.1.3.36). Catalysed by naphthoate synthase: menB (ACN9ML_07300).
  Glycine <=> L-Serine. 5,10-Methylenetetrahydrofolate + Glycine + H2O <=> Tetrahydrofolate + L-Serine (R00945, EC 2.1.2.1). Catalysed by glycine hydroxymethyltransferase: glyA (ACN9ML_22085).
  D-Glycerate <=> 2-Phospho-D-glycerate. D-Glycerate + ATP <=> 2-Phospho-D-glycerate + ADP (R08572, EC 2.7.1.165). Catalysed by glycerate 2-kinase: ACN9ML_28305.
  UDP-N-acetyl-alpha-D-glucosamine <=> UDP-3-O-(3-hydroxytetradecanoyl)-N-acetylglucosamine. (3R)-3-Hydroxytetradecanoyl-[acyl-carrier protein] + UDP-N-acetyl-alpha-D-glucosamine <=> Acyl-carrier protein + UDP-3-O-(3-hydroxytetradecanoyl)-N-acetylglucosamine (R04567, EC 2.3.1.129). Catalysed by UDP-N-acetylglucosamine acyltransferase: lpxA (ACN9ML_17405).
  UDP-3-O-(3-hydroxytetradecanoyl)-N-acetylglucosamine <=> UDP-3-O-(3-hydroxytetradecanoyl)-D-glucosamine. UDP-3-O-(3-hydroxytetradecanoyl)-N-acetylglucosamine + H2O <=> UDP-3-O-(3-hydroxytetradecanoyl)-D-glucosamine + Acetate (R04587, EC 3.5.1.108). Catalysed by UDP-3-O-[3-hydroxymyristoyl] N-acetylglucosamine deacetylase / 3-hydroxyacyl-[acyl-carrier-protein] dehydratase: ACN9ML_17410.
  UDP-3-O-(3-hydroxytetradecanoyl)-D-glucosamine <=> UDP-2,3-bis(3-hydroxytetradecanoyl)glucosamine. UDP-3-O-(3-hydroxytetradecanoyl)-D-glucosamine + (3R)-3-Hydroxytetradecanoyl-[acyl-carrier protein] <=> UDP-2,3-bis(3-hydroxytetradecanoyl)glucosamine + Acyl-carrier protein (R04550, EC 2.3.1.191). Catalysed by UDP-3-O-[3-hydroxymyristoyl] glucosamine N-acyltransferase: lpxD (ACN9ML_17415).
  UDP-2,3-bis(3-hydroxytetradecanoyl)glucosamine + Lipid X <=> Lipid A disaccharide. UDP-2,3-bis(3-hydroxytetradecanoyl)glucosamine + Lipid X <=> UDP + Lipid A disaccharide (R04606, EC 2.4.1.182). Catalysed by lipid-A-disaccharide synthase: lpxB (ACN9ML_15180).
  Lipid A disaccharide <=> 2,3,2'3'-Tetrakis(3-hydroxytetradecanoyl)-D-glucosaminyl-1,6-beta-D-glucosamine 1,4'-bisphosphate. ATP + Lipid A disaccharide <=> ADP + 2,3,2'3'-Tetrakis(3-hydroxytetradecanoyl)-D-glucosaminyl-1,6-beta-D-glucosamine 1,4'-bisphosphate (R04657, EC 2.7.1.130). Catalysed by tetraacyldisaccharide 4'-kinase: lpxK (ACN9ML_14150).
  alpha-D-Glucose 6-phosphate <=> beta-D-Glucose 6-phosphate (R02739, EC 5.3.1.9). Catalysed by glucose-6-phosphate isomerase: pgi.
  2-Phosphoglycolate <=> Glycolate. 2-Phosphoglycolate + H2O <=> Glycolate + Orthophosphate (R01334, EC 3.1.3.18). Catalysed by phosphoglycolate phosphatase: ACN9ML_21215.
  Malonyl-[acp] methyl ester <=> 3-Ketoglutaryl-[acp] methyl ester. Malonyl-[acp] methyl ester + Malonyl-[acyl-carrier protein] <=> 3-Ketoglutaryl-[acp] methyl ester + CO2 + Acyl-carrier protein (R10115, EC 2.3.1.179, 2.3.1.41). Catalysed by 3-oxoacyl-[acyl-carrier-protein] synthase I: ACN9ML_31825; 3-oxoacyl-[acyl-carrier-protein] synthase II: fabF.
  Glutaryl-[acp] methyl ester <=> 3-Ketopimeloyl-[acp] methyl ester. Glutaryl-[acp] methyl ester + Malonyl-[acyl-carrier protein] <=> 3-Ketopimeloyl-[acp] methyl ester + CO2 + Acyl-carrier protein (R10119, EC 2.3.1.179, 2.3.1.41). Catalysed by 3-oxoacyl-[acyl-carrier-protein] synthase I: ACN9ML_31825; 3-oxoacyl-[acyl-carrier-protein] synthase II: fabF.
  2,5-Diamino-6-(5-phospho-D-ribosylamino)pyrimidin-4(3H)-one <=> 5-Amino-6-(5'-phosphoribosylamino)uracil. 2,5-Diamino-6-(5-phospho-D-ribosylamino)pyrimidin-4(3H)-one + H2O <=> 5-Amino-6-(5'-phosphoribosylamino)uracil + Ammonia (R03459, EC 3.5.4.26). Catalysed by diaminohydroxyphosphoribosylaminopyrimidine deaminase / 5-amino-6-(5-phosphoribosylamino)uracil reductase: ribD (ACN9ML_24755).
  5-Amino-6-(5'-phosphoribosylamino)uracil <=> 5-Amino-6-(5'-phospho-D-ribitylamino)uracil. 5-Amino-6-(5'-phospho-D-ribitylamino)uracil + NADP+ <=> 5-Amino-6-(5'-phosphoribosylamino)uracil + NADPH + H+ (R03458, EC 1.1.1.193). Catalysed by diaminohydroxyphosphoribosylaminopyrimidine deaminase / 5-amino-6-(5-phosphoribosylamino)uracil reductase: ribD.
  5-Amino-6-(1-D-ribitylamino)uracil + L-3,4-Dihydroxybutan-2-one 4-phosphate <=> 6,7-Dimethyl-8-(D-ribityl)lumazine. 5-Amino-6-(1-D-ribitylamino)uracil + L-3,4-Dihydroxybutan-2-one 4-phosphate <=> 6,7-Dimethyl-8-(D-ribityl)lumazine + 2 H2O + Orthophosphate (R04457, EC 2.5.1.78). Catalysed by 6,7-dimethyl-8-ribityllumazine synthase: ribH (ACN9ML_22095).
  L-Tyrosine <=> Iminoglycine. L-Tyrosine + S-Adenosyl-L-methionine + Reduced acceptor <=> Iminoglycine + 4-Cresol + 5'-Deoxyadenosine + L-Methionine + Acceptor (R10246, EC 4.1.99.19). Catalysed by 2-iminoacetate synthase: thiH (ACN9ML_14605).
  Dimethylbenzimidazole <=> N1-(5-Phospho-alpha-D-ribosyl)-5,6-dimethylbenzimidazole. Nicotinate D-ribonucleotide + Dimethylbenzimidazole <=> Nicotinate + N1-(5-Phospho-alpha-D-ribosyl)-5,6-dimethylbenzimidazole + H+ (R04148, EC 2.4.2.21). Catalysed by nicotinate-nucleotide--dimethylbenzimidazole phosphoribosyltransferase: cobT (ACN9ML_30135).
  2-(1,2-Epoxy-1,2-dihydrophenyl)acetyl-CoA <=> 2-Oxepin-2(3H)-ylideneacetyl-CoA (R09837, EC 5.3.3.18). Catalysed by 2-(1,2-epoxy-1,2-dihydrophenyl)acetyl-CoA isomerase: ACN9ML_24105.
  3-Oxo-5,6-dehydrosuberyl-CoA <=> 5-Carboxy-2-pentenoyl-CoA. 3-Oxo-5,6-dehydrosuberyl-CoA + CoA <=> 5-Carboxy-2-pentenoyl-CoA + Acetyl-CoA (R09839, EC 2.3.1.223). Catalysed by 2-(1,2-epoxy-1,2-dihydrophenyl)acetyl-CoA isomerase: ACN9ML_24105.
  Coproporphyrin III <=> Fe-coproporphyrin III. Fe-coproporphyrin III + 2 H+ <=> Coproporphyrin III + Fe2+ (R11329, EC 4.99.1.9). Catalysed by protoporphyrin/coproporphyrin ferrochelatase: hemH.
  D-Mannose 6-phosphate <=> D-Mannose 1-phosphate (R01818, EC 5.4.2.8). Catalysed by phosphomannomutase: glmM (ACN9ML_25250).
  Pyruvate <=> L-Alanine. L-Alanine + 2-Oxoglutarate <=> Pyruvate + L-Glutamate (R00258, EC 2.6.1.2). Catalysed by alanine-synthesizing transaminase: ACN9ML_15945.
  N-Acetyl-L-glutamate <=> N-Acetyl-L-glutamate 5-phosphate. ATP + N-Acetyl-L-glutamate <=> ADP + N-Acetyl-L-glutamate 5-phosphate (R02649, EC 2.7.2.8). Catalysed by acetylglutamate kinase: argB (ACN9ML_23845).
  N-Acetyl-L-glutamate 5-phosphate <=> N-Acetyl-L-glutamate 5-semialdehyde. N-Acetyl-L-glutamate 5-semialdehyde + Orthophosphate + NADP+ <=> N-Acetyl-L-glutamate 5-phosphate + NADPH + H+ (R03443, EC 1.2.1.38). Catalysed by N-acetyl-gamma-glutamyl-phosphate reductase: argC (ACN9ML_25275).
  N-(L-Arginino)succinate <=> L-Arginine + Fumarate. N-(L-Arginino)succinate <=> Fumarate + L-Arginine (R01086, EC 4.3.2.1). Catalysed by argininosuccinate lyase: argH (ACN9ML_23880).
  Indoleglycerol phosphate <=> Indole. Indoleglycerol phosphate <=> Indole + D-Glyceraldehyde 3-phosphate (R02340, EC 4.2.1.20). Catalysed by tryptophan synthase alpha chain: trpA (ACN9ML_21985); tryptophan synthase beta chain: trpB (ACN9ML_21970).
  Pantetheine 4'-phosphate <=> Dephospho-CoA. ATP + Pantetheine 4'-phosphate <=> Diphosphate + Dephospho-CoA (R03035, EC 2.7.7.3). Catalysed by pantetheine-phosphate adenylyltransferase: coaD (ACN9ML_02645).
  6-Carboxy-5,6,7,8-tetrahydropterin <=> 7-Carboxy-7-carbaguanine. 6-Carboxy-5,6,7,8-tetrahydropterin <=> 7-Carboxy-7-carbaguanine + Ammonia (R10002, EC 4.3.99.3). Catalysed by 7-carboxy-7-deazaguanine synthase: ACN9ML_00525.
  3-Dehydroquinate <=> 3-Dehydroshikimate. 3-Dehydroquinate <=> 3-Dehydroshikimate + H2O (R03084, EC 4.2.1.10). Catalysed by 3-dehydroquinate dehydratase II: aroQ (ACN9ML_16325).
  5-O-(1-Carboxyvinyl)-3-phosphoshikimate <=> Chorismate. 5-O-(1-Carboxyvinyl)-3-phosphoshikimate <=> Chorismate + Orthophosphate (R01714, EC 4.2.3.5). Catalysed by chorismate synthase: aroC (ACN9ML_23290).
  Acetate <=> Acetyl-CoA. ATP + Acetate + CoA <=> AMP + Diphosphate + Acetyl-CoA (R00235, EC 6.2.1.1). Catalysed by acetyl-CoA synthetase: acs (ACN9ML_28135).
  D-Glucose 1-phosphate <=> UDP-glucose. UTP + D-Glucose 1-phosphate <=> Diphosphate + UDP-glucose (R00289, EC 2.7.7.9). Catalysed by UTP--glucose-1-phosphate uridylyltransferase: galU (ACN9ML_26310).
  5,10-Methylenetetrahydrofolate <=> 5-Methyltetrahydrofolate. 5-Methyltetrahydrofolate + NAD+ <=> 5,10-Methylenetetrahydrofolate + NADH + H+ (R07168, EC 1.5.1.54). Catalysed by methylenetetrahydrofolate reductase (NADH): metF (ACN9ML_15575).
  Pyridoxine phosphate <=> Pyridoxal phosphate. Pyridoxine phosphate + Oxygen <=> Hydrogen peroxide + Pyridoxal phosphate (R00278, EC 1.4.3.5). Catalysed by pyridoxamine 5'-phosphate oxidase: pdxH (ACN9ML_04245).
  IMP <=> Inosine. IMP + H2O <=> Inosine + Orthophosphate (R01126, EC 3.1.3.5). Catalysed by 5'-nucleotidase: ACN9ML_03085; 5'/3'-nucleotidase: surE (ACN9ML_03575), surE (ACN9ML_03900).
  AMP <=> Adenosine. AMP + H2O <=> Adenosine + Orthophosphate (R00183, EC 3.1.3.5). Catalysed by 5'-nucleotidase: ACN9ML_03085; 5'/3'-nucleotidase: surE.
  Hypoxanthine <=> Xanthine. Hypoxanthine + NAD+ + H2O <=> Xanthine + NADH + H+ (R01768, EC 1.17.1.4). Catalysed by xanthine dehydrogenase YagS FAD-binding subunit: ACN9ML_08720.
  Xanthine <=> Urate. Xanthine + NAD+ + H2O <=> Urate + NADH + H+ (R02103, EC 1.17.1.4). Catalysed by xanthine dehydrogenase YagS FAD-binding subunit: ACN9ML_08720.
  Thiamin monophosphate <=> Thiamine. Thiamin monophosphate + H2O <=> Thiamine + Orthophosphate (R02135, EC 3.1.3.100). Catalysed by ribosome biogenesis GTPase / thiamine phosphate phosphatase: rsgA (ACN9ML_08625), rsgA (ACN9ML_18905).
  L-Glutamine <=> Carbamoyl phosphate. 2 ATP + L-Glutamine + HCO3- + H2O <=> 2 ADP + Orthophosphate + L-Glutamate + Carbamoyl phosphate (R00575, EC 6.3.5.5). Catalysed by carbamoyl-phosphate synthase large subunit: carB (ACN9ML_14675); carbamoyl-phosphate synthase small subunit: carA (ACN9ML_25015).
  Orotate + 5-Phospho-alpha-D-ribose 1-diphosphate <=> Orotidine 5'-phosphate. Orotidine 5'-phosphate + Diphosphate <=> Orotate + 5-Phospho-alpha-D-ribose 1-diphosphate (R01870, EC 2.4.2.10). Catalysed by orotate phosphoribosyltransferase: pyrE (ACN9ML_02660).
  Orotidine 5'-phosphate <=> UMP. Orotidine 5'-phosphate <=> UMP + CO2 (R00965, EC 4.1.1.23). Catalysed by orotidine-5'-phosphate decarboxylase: pyrF (ACN9ML_17170).
  L-Threonine <=> 2-Oxobutanoate. L-Threonine <=> 2-Oxobutanoate + Ammonia (R00996, EC 4.3.1.19). Catalysed by threonine dehydratase: ilvA (ACN9ML_21395).
  L-Cystathionine <=> L-Cysteine. L-Cystathionine + H2O <=> L-Cysteine + Ammonia + 2-Oxobutanoate (R01001, EC 4.4.1.1). Catalysed by cystathionine gamma-lyase: ACN9ML_22900.
  D-Fructose 6-phosphate <=> D-Glucosamine 6-phosphate. L-Glutamine + D-Fructose 6-phosphate <=> L-Glutamate + D-Glucosamine 6-phosphate (R00768, EC 2.6.1.16). Catalysed by glutamine---fructose-6-phosphate transaminase (isomerizing): glmS (ACN9ML_25940).
  Indoleglycerol phosphate <=> L-Tryptophan. L-Serine + Indoleglycerol phosphate <=> L-Tryptophan + D-Glyceraldehyde 3-phosphate + H2O (R02722, EC 4.2.1.20). Catalysed by tryptophan synthase alpha chain: trpA; tryptophan synthase beta chain: trpB.
  (2R)-3-Sulfolactate <=> 3-Sulfopyruvate. (2R)-3-Sulfolactate + NAD+ <=> 3-Sulfopyruvate + NADH + H+ (R07136, EC 1.1.1.37). Catalysed by malate dehydrogenase: mdh.
  D-Glucuronate <=> D-Fructuronate (R01482, EC 5.3.1.12). Catalysed by glucuronate isomerase: uxaC (ACN9ML_23595).
  Homogentisate <=> 4-Maleylacetoacetate. Homogentisate + Oxygen <=> 4-Maleylacetoacetate (R02519, EC 1.13.11.5). Catalysed by homogentisate 1,2-dioxygenase: ACN9ML_12800.
  4-Fumarylacetoacetate <=> Acetoacetate + Fumarate. Acetoacetate + Fumarate <=> 4-Fumarylacetoacetate + H2O (R01364, EC 3.7.1.2). Catalysed by fumarylacetoacetase: fahA (ACN9ML_12815).
  3-Oxopropanoate <=> Acetyl-CoA. 3-Oxopropanoate + CoA + NAD+ <=> Acetyl-CoA + CO2 + NADH + H+ (R00705, EC 1.2.1.18, 1.2.1.27). Catalysed by malonate-semialdehyde dehydrogenase (acetylating) / methylmalonate-semialdehyde dehydrogenase: ACN9ML_31355.
  3-Oxopropanoate <=> Acetyl-CoA. 3-Oxopropanoate + CoA + NADP+ <=> Acetyl-CoA + CO2 + NADPH + H+ (R00706, EC 1.2.1.18). Catalysed by malonate-semialdehyde dehydrogenase (acetylating) / methylmalonate-semialdehyde dehydrogenase: ACN9ML_31355.
  O-Phospho-L-homoserine <=> L-Threonine. O-Phospho-L-homoserine + H2O <=> L-Threonine + Orthophosphate (R01466, EC 4.2.3.1). Catalysed by threonine synthase: thrC (ACN9ML_22025).
  Palmitoyl-CoA <=> 3-Dehydrosphinganine. Palmitoyl-CoA + L-Serine <=> 3-Dehydrosphinganine + CoA + CO2 (R01281, EC 2.3.1.50). Catalysed by serine palmitoyltransferase: spt (ACN9ML_15105).
  D-Galacturonate <=> D-Tagaturonate (R01983, EC 5.3.1.12). Catalysed by glucuronate isomerase: uxaC.
  GTP <=> (8S)-3',8-Cyclo-7,8-dihydroguanosine 5'-triphosphate. GTP + S-Adenosyl-L-methionine + Reduced acceptor <=> (8S)-3',8-Cyclo-7,8-dihydroguanosine 5'-triphosphate + 5'-Deoxyadenosine + L-Methionine + Acceptor (R09394, EC 4.1.99.22). Catalysed by GTP 3',8-cyclase: moaA (ACN9ML_17855).
  L-Serine <=> Pyruvate. L-Serine <=> Pyruvate + Ammonia (R00220, EC 4.3.1.19). Catalysed by threonine dehydratase: ilvA.
  8-Amino-7-(carboxyamino)nonanoate <=> Dethiobiotin. 8-Amino-7-(carboxyamino)nonanoate + ATP <=> Dethiobiotin + ADP + Orthophosphate (R12934, EC 6.3.3.3). Catalysed by dethiobiotin synthetase: bioD.
  N6-(1,2-Dicarboxyethyl)-AMP <=> AMP. N6-(1,2-Dicarboxyethyl)-AMP <=> Fumarate + AMP (R01083, EC 4.3.2.2). Catalysed by adenylosuccinate lyase: purB.
